Reactions with no subsystem in Zea mays (part 20 of 94)
Subsystem of v1 (niazchebuet/mazie_CH), a genome-scale metabolic model of Zea mays. It holds 2256 reactions and 3193 genes.

reaction | equation | compartment | EC | gene rule | PMID
MR00152[c] | Oxygen + H+ + NADPH + Flavonoid ⇌ H2O + NADP + 3-Hydroxy-Flavonoids |  Bundle sheath cytosol | - | LOC100284951 or LOC100273153 or LOC100284951 or LOC100281181 or LOC100284951 or LOC100282873 or LOC100284951 or LOC100279887 or LOC100284951 or LOC100273519 or LOC100284951 or GRMZM2G425127 or LOC100284951 or LOC100382116 or LOC100284951 or pr1 or LOC100284951 or LOC103629918 or LOC100284951 or GRMZM2G049424 or LOC100284951 or LOC100274430 or LOC100284951 or LOC103647610 or LOC100284951 or LOC100279840 or LOC100284951 or LOC103633567 or LOC100284951 or AC186603.6_FGP003 or LOC100284951 or LOC100286852 or LOC100284951 or GRMZM2G055431 or LOC100273153 or LOC100281181 or LOC100273153 or LOC100282873 or LOC100273153 or LOC100279887 or LOC100273153 or LOC100273519 or LOC100273153 or GRMZM2G425127 or LOC100273153 or LOC100382116 or LOC100273153 or pr1 or LOC100273153 or LOC103629918 or LOC100273153 or GRMZM2G049424 or LOC100273153 or LOC100274430 or LOC100273153 or LOC103647610 or LOC100273153 or LOC100279840 or LOC100273153 or LOC103633567 or LOC100273153 or AC186603.6_FGP003 or LOC100273153 or LOC100286852 or LOC100273153 or GRMZM2G055431 or LOC100281181 or LOC100282873 or LOC100281181 or LOC100279887 or LOC100281181 or LOC100273519 or LOC100281181 or GRMZM2G425127 or LOC100281181 or LOC100382116 or LOC100281181 or pr1 or LOC100281181 or LOC103629918 or LOC100281181 or GRMZM2G049424 or LOC100281181 or LOC100274430 or LOC100281181 or LOC103647610 or LOC100281181 or LOC100279840 or LOC100281181 or LOC103633567 or LOC100281181 or AC186603.6_FGP003 or LOC100281181 or LOC100286852 or LOC100281181 or GRMZM2G055431 or LOC100282873 or LOC100279887 or LOC100282873 or LOC100273519 or LOC100282873 or GRMZM2G425127 or LOC100282873 or LOC100382116 or LOC100282873 or pr1 or LOC100282873 or LOC103629918 or LOC100282873 or GRMZM2G049424 or LOC100282873 or LOC100274430 or LOC100282873 or LOC103647610 or LOC100282873 or LOC100279840 or LOC100282873 or LOC103633567 or LOC100282873 or AC186603.6_FGP003 or LOC100282873 or LOC100286852 or LOC100282873 or GRMZM2G055431 or LOC100279887 or LOC100273519 or LOC100279887 or GRMZM2G425127 or LOC100279887 or LOC100382116 or LOC100279887 or pr1 or LOC100279887 or LOC103629918 or LOC100279887 or GRMZM2G049424 or LOC100279887 or LOC100274430 or LOC100279887 or LOC103647610 or LOC100279887 or LOC100279840 or LOC100279887 or LOC103633567 or LOC100279887 or AC186603.6_FGP003 or LOC100279887 or LOC100286852 or LOC100279887 or GRMZM2G055431 or LOC100273519 or GRMZM2G425127 or LOC100273519 or LOC100382116 or LOC100273519 or pr1 or LOC100273519 or LOC103629918 or LOC100273519 or GRMZM2G049424 or LOC100273519 or LOC100274430 or LOC100273519 or LOC103647610 or LOC100273519 or LOC100279840 or LOC100273519 or LOC103633567 or LOC100273519 or AC186603.6_FGP003 or LOC100273519 or LOC100286852 or LOC100273519 or GRMZM2G055431 or GRMZM2G425127 or LOC100382116 or GRMZM2G425127 or pr1 or GRMZM2G425127 or LOC103629918 or GRMZM2G425127 or GRMZM2G049424 or GRMZM2G425127 or LOC100274430 or GRMZM2G425127 or LOC103647610 or GRMZM2G425127 or LOC100279840 or GRMZM2G425127 or LOC103633567 or GRMZM2G425127 or AC186603.6_FGP003 or GRMZM2G425127 or LOC100286852 or GRMZM2G425127 or GRMZM2G055431 or LOC100382116 or pr1 or LOC100382116 or LOC103629918 or LOC100382116 or GRMZM2G049424 or LOC100382116 or LOC100274430 or LOC100382116 or LOC103647610 or LOC100382116 or LOC100279840 or LOC100382116 or LOC103633567 or LOC100382116 or AC186603.6_FGP003 or LOC100382116 or LOC100286852 or LOC100382116 or GRMZM2G055431 or pr1 or LOC103629918 or pr1 or GRMZM2G049424 or pr1 or LOC100274430 or pr1 or LOC103647610 or pr1 or LOC100279840 or pr1 or LOC103633567 or pr1 or AC186603.6_FGP003 or pr1 or LOC100286852 or pr1 or GRMZM2G055431 or LOC103629918 or GRMZM2G049424 or LOC103629918 or LOC100274430 or LOC103629918 or LOC103647610 or LOC103629918 or LOC100279840 or LOC103629918 or LOC103633567 or LOC103629918 or AC186603.6_FGP003 or LOC103629918 or LOC100286852 or LOC103629918 or GRMZM2G055431 or GRMZM2G049424 or LOC100274430 or GRMZM2G049424 or LOC103647610 or GRMZM2G049424 or LOC100279840 or GRMZM2G049424 or LOC103633567 or GRMZM2G049424 or AC186603.6_FGP003 or GRMZM2G049424 or LOC100286852 or GRMZM2G049424 or GRMZM2G055431 or LOC100274430 or LOC103647610 or LOC100274430 or LOC100279840 or LOC100274430 or LOC103633567 or LOC100274430 or AC186603.6_FGP003 or LOC100274430 or LOC100286852 or LOC100274430 or GRMZM2G055431 or LOC103647610 or LOC100279840 or LOC103647610 or LOC103633567 or LOC103647610 or AC186603.6_FGP003 or LOC103647610 or LOC100286852 or LOC103647610 or GRMZM2G055431 or LOC100279840 or LOC103633567 or LOC100279840 or AC186603.6_FGP003 or LOC100279840 or LOC100286852 or LOC100279840 or GRMZM2G055431 or LOC103633567 or AC186603.6_FGP003 or LOC103633567 or LOC100286852 or LOC103633567 or GRMZM2G055431 or AC186603.6_FGP003 or LOC100286852 or AC186603.6_FGP003 or GRMZM2G055431 or LOC100286852 or GRMZM2G055431 | -
MR00152[d] | Oxygen + H+ + NADPH + Flavonoid ⇌ H2O + NADP + 3-Hydroxy-Flavonoids |  Mesophyll cytosol | - | LOC100284951 or LOC100273153 or LOC100284951 or LOC100281181 or LOC100284951 or LOC100282873 or LOC100284951 or LOC100279887 or LOC100284951 or LOC100273519 or LOC100284951 or GRMZM2G425127 or LOC100284951 or LOC100382116 or LOC100284951 or pr1 or LOC100284951 or LOC103629918 or LOC100284951 or GRMZM2G049424 or LOC100284951 or LOC100274430 or LOC100284951 or LOC103647610 or LOC100284951 or LOC100279840 or LOC100284951 or LOC103633567 or LOC100284951 or AC186603.6_FGP003 or LOC100284951 or LOC100286852 or LOC100284951 or GRMZM2G055431 or LOC100273153 or LOC100281181 or LOC100273153 or LOC100282873 or LOC100273153 or LOC100279887 or LOC100273153 or LOC100273519 or LOC100273153 or GRMZM2G425127 or LOC100273153 or LOC100382116 or LOC100273153 or pr1 or LOC100273153 or LOC103629918 or LOC100273153 or GRMZM2G049424 or LOC100273153 or LOC100274430 or LOC100273153 or LOC103647610 or LOC100273153 or LOC100279840 or LOC100273153 or LOC103633567 or LOC100273153 or AC186603.6_FGP003 or LOC100273153 or LOC100286852 or LOC100273153 or GRMZM2G055431 or LOC100281181 or LOC100282873 or LOC100281181 or LOC100279887 or LOC100281181 or LOC100273519 or LOC100281181 or GRMZM2G425127 or LOC100281181 or LOC100382116 or LOC100281181 or pr1 or LOC100281181 or LOC103629918 or LOC100281181 or GRMZM2G049424 or LOC100281181 or LOC100274430 or LOC100281181 or LOC103647610 or LOC100281181 or LOC100279840 or LOC100281181 or LOC103633567 or LOC100281181 or AC186603.6_FGP003 or LOC100281181 or LOC100286852 or LOC100281181 or GRMZM2G055431 or LOC100282873 or LOC100279887 or LOC100282873 or LOC100273519 or LOC100282873 or GRMZM2G425127 or LOC100282873 or LOC100382116 or LOC100282873 or pr1 or LOC100282873 or LOC103629918 or LOC100282873 or GRMZM2G049424 or LOC100282873 or LOC100274430 or LOC100282873 or LOC103647610 or LOC100282873 or LOC100279840 or LOC100282873 or LOC103633567 or LOC100282873 or AC186603.6_FGP003 or LOC100282873 or LOC100286852 or LOC100282873 or GRMZM2G055431 or LOC100279887 or LOC100273519 or LOC100279887 or GRMZM2G425127 or LOC100279887 or LOC100382116 or LOC100279887 or pr1 or LOC100279887 or LOC103629918 or LOC100279887 or GRMZM2G049424 or LOC100279887 or LOC100274430 or LOC100279887 or LOC103647610 or LOC100279887 or LOC100279840 or LOC100279887 or LOC103633567 or LOC100279887 or AC186603.6_FGP003 or LOC100279887 or LOC100286852 or LOC100279887 or GRMZM2G055431 or LOC100273519 or GRMZM2G425127 or LOC100273519 or LOC100382116 or LOC100273519 or pr1 or LOC100273519 or LOC103629918 or LOC100273519 or GRMZM2G049424 or LOC100273519 or LOC100274430 or LOC100273519 or LOC103647610 or LOC100273519 or LOC100279840 or LOC100273519 or LOC103633567 or LOC100273519 or AC186603.6_FGP003 or LOC100273519 or LOC100286852 or LOC100273519 or GRMZM2G055431 or GRMZM2G425127 or LOC100382116 or GRMZM2G425127 or pr1 or GRMZM2G425127 or LOC103629918 or GRMZM2G425127 or GRMZM2G049424 or GRMZM2G425127 or LOC100274430 or GRMZM2G425127 or LOC103647610 or GRMZM2G425127 or LOC100279840 or GRMZM2G425127 or LOC103633567 or GRMZM2G425127 or AC186603.6_FGP003 or GRMZM2G425127 or LOC100286852 or GRMZM2G425127 or GRMZM2G055431 or LOC100382116 or pr1 or LOC100382116 or LOC103629918 or LOC100382116 or GRMZM2G049424 or LOC100382116 or LOC100274430 or LOC100382116 or LOC103647610 or LOC100382116 or LOC100279840 or LOC100382116 or LOC103633567 or LOC100382116 or AC186603.6_FGP003 or LOC100382116 or LOC100286852 or LOC100382116 or GRMZM2G055431 or pr1 or LOC103629918 or pr1 or GRMZM2G049424 or pr1 or LOC100274430 or pr1 or LOC103647610 or pr1 or LOC100279840 or pr1 or LOC103633567 or pr1 or AC186603.6_FGP003 or pr1 or LOC100286852 or pr1 or GRMZM2G055431 or LOC103629918 or GRMZM2G049424 or LOC103629918 or LOC100274430 or LOC103629918 or LOC103647610 or LOC103629918 or LOC100279840 or LOC103629918 or LOC103633567 or LOC103629918 or AC186603.6_FGP003 or LOC103629918 or LOC100286852 or LOC103629918 or GRMZM2G055431 or GRMZM2G049424 or LOC100274430 or GRMZM2G049424 or LOC103647610 or GRMZM2G049424 or LOC100279840 or GRMZM2G049424 or LOC103633567 or GRMZM2G049424 or AC186603.6_FGP003 or GRMZM2G049424 or LOC100286852 or GRMZM2G049424 or GRMZM2G055431 or LOC100274430 or LOC103647610 or LOC100274430 or LOC100279840 or LOC100274430 or LOC103633567 or LOC100274430 or AC186603.6_FGP003 or LOC100274430 or LOC100286852 or LOC100274430 or GRMZM2G055431 or LOC103647610 or LOC100279840 or LOC103647610 or LOC103633567 or LOC103647610 or AC186603.6_FGP003 or LOC103647610 or LOC100286852 or LOC103647610 or GRMZM2G055431 or LOC100279840 or LOC103633567 or LOC100279840 or AC186603.6_FGP003 or LOC100279840 or LOC100286852 or LOC100279840 or GRMZM2G055431 or LOC103633567 or AC186603.6_FGP003 or LOC103633567 or LOC100286852 or LOC103633567 or GRMZM2G055431 or AC186603.6_FGP003 or LOC100286852 or AC186603.6_FGP003 or GRMZM2G055431 or LOC100286852 or GRMZM2G055431 | -
MR00155[n] | 10 ATP + 10-Formyl-Thf + 10 Glt → Formyl-Thf-Glu-N + 10 ADP + 10 Orthophosphate |  Mesophyll mitochondria | - | MURE | -
MR00470[n] | Formyl-Thf-Glu-N + ADP + Orthophosphate ⇌ ATP + Tetrahydrofolyl-[Glu](N) + Carboxyl-Group |  Mesophyll mitochondria | - | LOC100272563 or LOC541944 or LOC100272563 or AC233922.1_FGP005 or LOC100272563 or LOC100216752 or LOC541944 or AC233922.1_FGP005 or LOC541944 or LOC100216752 or AC233922.1_FGP005 or LOC100216752 | -
R09094[n]: R09094 | Carboxyl-Group ⇌ CO2 |  Mesophyll mitochondria | - | - | -
MR00167[c] | ATP + Gln + H+ + Gln-tRNAs → Diphosphate + AMP + Charged-Gln-tRNAs |  Bundle sheath cytosol | - | LOC100285944 or LOC100280365 | -
MR00167[m] | H+ + ATP + Gln + Gln-tRNAs → AMP + Diphosphate + Charged-Gln-tRNAs |  Bundle sheath mitochondria | - | LOC100285944 or LOC100280365 | -
MR00167[p] | H+ + ATP + Gln + Gln-tRNAs → Diphosphate + AMP + Charged-Gln-tRNAs |  Bundle sheath plastid | - | LOC100285944 or LOC100280365 | -
MR00167[d] | ATP + Gln + H+ + Gln-tRNAs → Diphosphate + AMP + Charged-Gln-tRNAs |  Mesophyll cytosol | - | LOC100285944 or LOC100280365 | -
MR00167[n] | H+ + ATP + Gln + Gln-tRNAs → AMP + Diphosphate + Charged-Gln-tRNAs |  Mesophyll mitochondria | - | LOC100285944 or LOC100280365 | -
MR00167[q] | H+ + ATP + Gln + Gln-tRNAs → Diphosphate + AMP + Charged-Gln-tRNAs |  Mesophyll plastid | - | LOC100285944 or LOC100280365 | -
MR00169[c] | UDP-Glucose + Glycogenin → UDP + Glucosyl-Glycogenin |  Bundle sheath cytosol | - | GRMZM2G481027 or LOC100274298 or GRMZM2G481027 or GRMZM2G046436 or GRMZM2G481027 or LOC103651964 or GRMZM2G481027 or LOC103647830 or GRMZM2G481027 or LOC542592 or GRMZM2G481027 or LOC103637572 or GRMZM2G481027 or LOC100282614 or GRMZM2G481027 or LOC100285211 or LOC100274298 or GRMZM2G046436 or LOC100274298 or LOC103651964 or LOC100274298 or LOC103647830 or LOC100274298 or LOC542592 or LOC100274298 or LOC103637572 or LOC100274298 or LOC100282614 or LOC100274298 or LOC100285211 or GRMZM2G046436 or LOC103651964 or GRMZM2G046436 or LOC103647830 or GRMZM2G046436 or LOC542592 or GRMZM2G046436 or LOC103637572 or GRMZM2G046436 or LOC100282614 or GRMZM2G046436 or LOC100285211 or LOC103651964 or LOC103647830 or LOC103651964 or LOC542592 or LOC103651964 or LOC103637572 or LOC103651964 or LOC100282614 or LOC103651964 or LOC100285211 or LOC103647830 or LOC542592 or LOC103647830 or LOC103637572 or LOC103647830 or LOC100282614 or LOC103647830 or LOC100285211 or LOC542592 or LOC103637572 or LOC542592 or LOC100282614 or LOC542592 or LOC100285211 or LOC103637572 or LOC100282614 or LOC103637572 or LOC100285211 or LOC100282614 or LOC100285211 | -
MR00524[c] | UDP-Glucose + Glucosyl-Glycogenin → UDP + (1,4-alpha-D-glucosyl)n-glucosyl glucogenin |  Bundle sheath cytosol | - | GRMZM2G481027 or LOC100274298 or GRMZM2G481027 or GRMZM2G046436 or GRMZM2G481027 or LOC103651964 or GRMZM2G481027 or LOC103647830 or GRMZM2G481027 or LOC542592 or GRMZM2G481027 or LOC103637572 or GRMZM2G481027 or LOC100282614 or GRMZM2G481027 or LOC100285211 or LOC100274298 or GRMZM2G046436 or LOC100274298 or LOC103651964 or LOC100274298 or LOC103647830 or LOC100274298 or LOC542592 or LOC100274298 or LOC103637572 or LOC100274298 or LOC100282614 or LOC100274298 or LOC100285211 or GRMZM2G046436 or LOC103651964 or GRMZM2G046436 or LOC103647830 or GRMZM2G046436 or LOC542592 or GRMZM2G046436 or LOC103637572 or GRMZM2G046436 or LOC100282614 or GRMZM2G046436 or LOC100285211 or LOC103651964 or LOC103647830 or LOC103651964 or LOC542592 or LOC103651964 or LOC103637572 or LOC103651964 or LOC100282614 or LOC103651964 or LOC100285211 or LOC103647830 or LOC542592 or LOC103647830 or LOC103637572 or LOC103647830 or LOC100282614 or LOC103647830 or LOC100285211 or LOC542592 or LOC103637572 or LOC542592 or LOC100282614 or LOC542592 or LOC100285211 or LOC103637572 or LOC100282614 or LOC103637572 or LOC100285211 or LOC100282614 or LOC100285211 | -
MR00169[d] | UDP-Glucose + Glycogenin → UDP + Glucosyl-Glycogenin |  Mesophyll cytosol | - | GRMZM2G481027 or LOC100274298 or GRMZM2G481027 or GRMZM2G046436 or GRMZM2G481027 or LOC103651964 or GRMZM2G481027 or LOC103647830 or GRMZM2G481027 or LOC542592 or GRMZM2G481027 or LOC103637572 or GRMZM2G481027 or LOC100282614 or GRMZM2G481027 or LOC100285211 or LOC100274298 or GRMZM2G046436 or LOC100274298 or LOC103651964 or LOC100274298 or LOC103647830 or LOC100274298 or LOC542592 or LOC100274298 or LOC103637572 or LOC100274298 or LOC100282614 or LOC100274298 or LOC100285211 or GRMZM2G046436 or LOC103651964 or GRMZM2G046436 or LOC103647830 or GRMZM2G046436 or LOC542592 or GRMZM2G046436 or LOC103637572 or GRMZM2G046436 or LOC100282614 or GRMZM2G046436 or LOC100285211 or LOC103651964 or LOC103647830 or LOC103651964 or LOC542592 or LOC103651964 or LOC103637572 or LOC103651964 or LOC100282614 or LOC103651964 or LOC100285211 or LOC103647830 or LOC542592 or LOC103647830 or LOC103637572 or LOC103647830 or LOC100282614 or LOC103647830 or LOC100285211 or LOC542592 or LOC103637572 or LOC542592 or LOC100282614 or LOC542592 or LOC100285211 or LOC103637572 or LOC100282614 or LOC103637572 or LOC100285211 or LOC100282614 or LOC100285211 | -
MR00524[d] | UDP-Glucose + Glucosyl-Glycogenin → UDP + (1,4-alpha-D-glucosyl)n-glucosyl glucogenin |  Mesophyll cytosol | - | GRMZM2G481027 or LOC100274298 or GRMZM2G481027 or GRMZM2G046436 or GRMZM2G481027 or LOC103651964 or GRMZM2G481027 or LOC103647830 or GRMZM2G481027 or LOC542592 or GRMZM2G481027 or LOC103637572 or GRMZM2G481027 or LOC100282614 or GRMZM2G481027 or LOC100285211 or LOC100274298 or GRMZM2G046436 or LOC100274298 or LOC103651964 or LOC100274298 or LOC103647830 or LOC100274298 or LOC542592 or LOC100274298 or LOC103637572 or LOC100274298 or LOC100282614 or LOC100274298 or LOC100285211 or GRMZM2G046436 or LOC103651964 or GRMZM2G046436 or LOC103647830 or GRMZM2G046436 or LOC542592 or GRMZM2G046436 or LOC103637572 or GRMZM2G046436 or LOC100282614 or GRMZM2G046436 or LOC100285211 or LOC103651964 or LOC103647830 or LOC103651964 or LOC542592 or LOC103651964 or LOC103637572 or LOC103651964 or LOC100282614 or LOC103651964 or LOC100285211 or LOC103647830 or LOC542592 or LOC103647830 or LOC103637572 or LOC103647830 or LOC100282614 or LOC103647830 or LOC100285211 or LOC542592 or LOC103637572 or LOC542592 or LOC100282614 or LOC542592 or LOC100285211 or LOC103637572 or LOC100282614 or LOC103637572 or LOC100285211 or LOC100282614 or LOC100285211 | -
MR00170[c] | Orthophosphate + Glycogens → D-Glucose 1-Phosphate + Cpd0-971 |  Bundle sheath cytosol | - | LOC100285259 or pho1 | -
MR00171[c] | 6 Orthophosphate + Glycogens ⇌ 6 D-Glucose 1-Phosphate + 6 Maltotetraose |  Bundle sheath cytosol | - | LOC100285259 or pho1 | -
MR00382[c] | H+ + D-Glucose 1-Phosphate + Nucleoside Triphosphate ⇌ Diphosphate + Ndp-Alpha-D-Glucoses |  Bundle sheath cytosol | - | - | -
MR00735[c] | Orthophosphate + Maltotetraose → D-Glucose 1-Phosphate + Maltotriose |  Bundle sheath cytosol | - | LOC100285259 or pho1 | -
MR00736[c] | H2O + Maltotriose → Alpha-Glucose + Maltose |  Bundle sheath cytosol | - | LOC103632254 or AC203753.4_FGP006 or LOC103632254 or LOC103632254 or LOC103632254 or GRMZM2G428518 or LOC103632254 or LOC100501905 or AC203753.4_FGP006 or LOC103632254 or AC203753.4_FGP006 or GRMZM2G428518 or AC203753.4_FGP006 or LOC100501905 or LOC103632254 or GRMZM2G428518 or LOC103632254 or LOC100501905 or GRMZM2G428518 or LOC100501905 | -
MR00734[c] | H2O + Cpd0-971 → Cpd0-1027 + Maltotetraose |  Bundle sheath cytosol | - | LOC100274465 or LOC100383467 or LOC100274465 or LOC100281530 or LOC100274465 or LOC100280270 or LOC100274465 or LOC103650144 or LOC100274465 or LOC100272522 or LOC100383467 or LOC100281530 or LOC100383467 or LOC100280270 or LOC100383467 or LOC103650144 or LOC100383467 or LOC100272522 or LOC100281530 or LOC100280270 or LOC100281530 or LOC103650144 or LOC100281530 or LOC100272522 or LOC100280270 or LOC103650144 or LOC100280270 or LOC100272522 or LOC103650144 or LOC100272522 | -
MR00951[c] | 25 H2O + Cpd0-1027 → 25 Alpha-Glucose |  Bundle sheath cytosol | - | LOC100501079 or LOC103627398 or LOC100501079 or LOC101027218 or LOC103627398 or LOC101027218 | -
MR00950[c] | Cpd0-971 → Truncated-Limit-Dextrins |  Bundle sheath cytosol | - | LOC100381522 or LOC100194185 | -
MR00085[c] | 4 H2O + Truncated-Limit-Dextrins → 4 Alpha-Glucose + Cpd0-1027 |  Bundle sheath cytosol | - | LOC100274465 or LOC100383467 or LOC100274465 or LOC100281530 or LOC100274465 or LOC100280270 or LOC100274465 or LOC103650144 or LOC100274465 or LOC100272522 or LOC100383467 or LOC100281530 or LOC100383467 or LOC100280270 or LOC100383467 or LOC103650144 or LOC100383467 or LOC100272522 or LOC100281530 or LOC100280270 or LOC100281530 or LOC103650144 or LOC100281530 or LOC100272522 or LOC100280270 or LOC103650144 or LOC100280270 or LOC100272522 or LOC103650144 or LOC100272522 | -
MR00170[m] | Orthophosphate + Glycogens → D-Glucose 1-Phosphate + Cpd0-971 |  Bundle sheath mitochondria | - | LOC100285259 or pho1 | -
MR00171[m] | 6 Orthophosphate + Glycogens ⇌ 6 D-Glucose 1-Phosphate + 6 Maltotetraose |  Bundle sheath mitochondria | - | LOC100285259 or pho1 | -
MR00734[m] | H2O + Cpd0-971 → Cpd0-1027 + Maltotetraose |  Bundle sheath mitochondria | - | LOC100274465 or LOC100383467 or LOC100274465 or LOC100281530 or LOC100274465 or LOC100280270 or LOC100274465 or LOC103650144 or LOC100274465 or LOC100272522 or LOC100383467 or LOC100281530 or LOC100383467 or LOC100280270 or LOC100383467 or LOC103650144 or LOC100383467 or LOC100272522 or LOC100281530 or LOC100280270 or LOC100281530 or LOC103650144 or LOC100281530 or LOC100272522 or LOC100280270 or LOC103650144 or LOC100280270 or LOC100272522 or LOC103650144 or LOC100272522 | -
MR00952[m] | Cpd0-1027 + 25 Orthophosphate → 25 D-Glucose 1-Phosphate |  Bundle sheath mitochondria | - | LOC100285259 or pho1 | -
MR00950[m] | Cpd0-971 → Truncated-Limit-Dextrins |  Bundle sheath mitochondria | - | LOC100381522 or LOC100194185 | -
MR00085[m] | 4 H2O + Truncated-Limit-Dextrins → 4 Alpha-Glucose + Cpd0-1027 |  Bundle sheath mitochondria | - | LOC100274465 or LOC100383467 or LOC100274465 or LOC100281530 or LOC100274465 or LOC100280270 or LOC100274465 or LOC103650144 or LOC100274465 or LOC100272522 or LOC100383467 or LOC100281530 or LOC100383467 or LOC100280270 or LOC100383467 or LOC103650144 or LOC100383467 or LOC100272522 or LOC100281530 or LOC100280270 or LOC100281530 or LOC103650144 or LOC100281530 or LOC100272522 or LOC100280270 or LOC103650144 or LOC100280270 or LOC100272522 or LOC103650144 or LOC100272522 | -
MR00170[p] | Orthophosphate + Glycogens → D-Glucose 1-Phosphate + Cpd0-971 |  Bundle sheath plastid | - | LOC100285259 or pho1 | -
MR00171[p] | 6 Orthophosphate + Glycogens ⇌ 6 Maltotetraose + 6 D-Glucose 1-Phosphate |  Bundle sheath plastid | - | LOC100285259 or pho1 | -
MR00250[p] | Orthophosphate + (Glucan)N ⇌ D-Glucose 1-Phosphate + (Glucan)N-1 |  Bundle sheath plastid | - | - | -
MR00735[p] | Orthophosphate + Maltotetraose → Maltotriose + D-Glucose 1-Phosphate |  Bundle sheath plastid | - | LOC100285259 or pho1 | -
MR00116[p] | Maltose + Maltotriose → Alpha-Glucose + Maltotetraose |  Bundle sheath plastid | - | LOC100381522 or LOC100194185 | -
MR00447[p] | H2O + Linamarin ⇌ Alpha-Glucose + 2-Hydroxy-2-Methylpropanenitrile |  Bundle sheath plastid | - | LOC542414 or LOC100272792 or LOC542414 or LOC100272792 or LOC542414 or LOC103626358 or LOC542414 or LOC100216811 or LOC542414 or LOC100274288 or LOC542414 or AC217401.3_FGP002 or LOC100272792 or LOC100272792 or LOC100272792 or LOC103626358 or LOC100272792 or LOC100216811 or LOC100272792 or LOC100274288 or LOC100272792 or AC217401.3_FGP002 or LOC100272792 or LOC103626358 or LOC100272792 or LOC100216811 or LOC100272792 or LOC100274288 or LOC100272792 or AC217401.3_FGP002 or LOC103626358 or LOC100216811 or LOC103626358 or LOC100274288 or LOC103626358 or AC217401.3_FGP002 or LOC100216811 or LOC100274288 or LOC100216811 or AC217401.3_FGP002 or LOC100274288 or AC217401.3_FGP002 | -
MR00700[p] | H2O + Lotaustralin ⇌ Alpha-Glucose + (2R)-2-Hydroxy-2-Methylbutanenitrile |  Bundle sheath plastid | - | LOC542414 or LOC100272792 or LOC542414 or LOC100272792 or LOC542414 or LOC103626358 or LOC542414 or LOC100216811 or LOC542414 or LOC100274288 or LOC542414 or AC217401.3_FGP002 or LOC100272792 or LOC100272792 or LOC100272792 or LOC103626358 or LOC100272792 or LOC100216811 or LOC100272792 or LOC100274288 or LOC100272792 or AC217401.3_FGP002 or LOC100272792 or LOC103626358 or LOC100272792 or LOC100216811 or LOC100272792 or LOC100274288 or LOC100272792 or AC217401.3_FGP002 or LOC103626358 or LOC100216811 or LOC103626358 or LOC100274288 or LOC103626358 or AC217401.3_FGP002 or LOC100216811 or LOC100274288 or LOC100216811 or AC217401.3_FGP002 or LOC100274288 or AC217401.3_FGP002 | -
MR00736[p] | H2O + Maltotriose → Alpha-Glucose + Maltose |  Bundle sheath plastid | - | LOC103632254 or AC203753.4_FGP006 or LOC103632254 or LOC103632254 or LOC103632254 or GRMZM2G428518 or LOC103632254 or LOC100501905 or AC203753.4_FGP006 or LOC103632254 or AC203753.4_FGP006 or GRMZM2G428518 or AC203753.4_FGP006 or LOC100501905 or LOC103632254 or GRMZM2G428518 or LOC103632254 or LOC100501905 or GRMZM2G428518 or LOC100501905 | -
MR00734[p] | H2O + Cpd0-971 → Cpd0-1027 + Maltotetraose |  Bundle sheath plastid | - | LOC100274465 or LOC100383467 or LOC100274465 or LOC100281530 or LOC100274465 or LOC100280270 or LOC100274465 or LOC103650144 or LOC100274465 or LOC100272522 or LOC100383467 or LOC100281530 or LOC100383467 or LOC100280270 or LOC100383467 or LOC103650144 or LOC100383467 or LOC100272522 or LOC100281530 or LOC100280270 or LOC100281530 or LOC103650144 or LOC100281530 or LOC100272522 or LOC100280270 or LOC103650144 or LOC100280270 or LOC100272522 or LOC103650144 or LOC100272522 | -
MR00951[p] | 25 H2O + Cpd0-1027 → 25 Alpha-Glucose |  Bundle sheath plastid | - | LOC100501079 or LOC103627398 or LOC100501079 or LOC101027218 or LOC103627398 or LOC101027218 | -
MR00950[p] | Cpd0-971 → Truncated-Limit-Dextrins |  Bundle sheath plastid | - | LOC100381522 or LOC100194185 | -
MR00085[p] | 4 H2O + Truncated-Limit-Dextrins → 4 Alpha-Glucose + Cpd0-1027 |  Bundle sheath plastid | - | LOC100274465 or LOC100383467 or LOC100274465 or LOC100281530 or LOC100274465 or LOC100280270 or LOC100274465 or LOC103650144 or LOC100274465 or LOC100272522 or LOC100383467 or LOC100281530 or LOC100383467 or LOC100280270 or LOC100383467 or LOC103650144 or LOC100383467 or LOC100272522 or LOC100281530 or LOC100280270 or LOC100281530 or LOC103650144 or LOC100281530 or LOC100272522 or LOC100280270 or LOC103650144 or LOC100280270 or LOC100272522 or LOC103650144 or LOC100272522 | -
MR00170[n] | Orthophosphate + Glycogens → D-Glucose 1-Phosphate + Cpd0-971 |  Mesophyll mitochondria | - | LOC100285259 or pho1 | -
MR00171[n] | 6 Orthophosphate + Glycogens ⇌ 6 D-Glucose 1-Phosphate + 6 Maltotetraose |  Mesophyll mitochondria | - | LOC100285259 or pho1 | -
MR00734[n] | H2O + Cpd0-971 → Cpd0-1027 + Maltotetraose |  Mesophyll mitochondria | - | LOC100274465 or LOC100383467 or LOC100274465 or LOC100281530 or LOC100274465 or LOC100280270 or LOC100274465 or LOC103650144 or LOC100274465 or LOC100272522 or LOC100383467 or LOC100281530 or LOC100383467 or LOC100280270 or LOC100383467 or LOC103650144 or LOC100383467 or LOC100272522 or LOC100281530 or LOC100280270 or LOC100281530 or LOC103650144 or LOC100281530 or LOC100272522 or LOC100280270 or LOC103650144 or LOC100280270 or LOC100272522 or LOC103650144 or LOC100272522 | -
MR00952[n] | Cpd0-1027 + 25 Orthophosphate → 25 D-Glucose 1-Phosphate |  Mesophyll mitochondria | - | LOC100285259 or pho1 | -
MR00950[n] | Cpd0-971 → Truncated-Limit-Dextrins |  Mesophyll mitochondria | - | LOC100381522 or LOC100194185 | -
MR00085[n] | 4 H2O + Truncated-Limit-Dextrins → 4 Alpha-Glucose + Cpd0-1027 |  Mesophyll mitochondria | - | LOC100274465 or LOC100383467 or LOC100274465 or LOC100281530 or LOC100274465 or LOC100280270 or LOC100274465 or LOC103650144 or LOC100274465 or LOC100272522 or LOC100383467 or LOC100281530 or LOC100383467 or LOC100280270 or LOC100383467 or LOC103650144 or LOC100383467 or LOC100272522 or LOC100281530 or LOC100280270 or LOC100281530 or LOC103650144 or LOC100281530 or LOC100272522 or LOC100280270 or LOC103650144 or LOC100280270 or LOC100272522 or LOC103650144 or LOC100272522 | -
MR00173[q] | Glutathione + 1-Chloro-24-Dinitrobenzene ⇌ H+ + Cl- + S-(2,4-Dinitrophenyl)Glutathione |  Mesophyll plastid | - | (LOC542311 and LOC542629 and LOC542491 and LOC542366 and LOC541845 and LOC542490 and LOC541834 and LOC541849 and LOC541837 and LOC542587 and LOC541990 and LOC542740 and LOC541829 and LOC541830 and LOC541842 and LOC103637303 and LOC541841 and LOC541832) or LOC541843 or LOC541828 or LOC541836 or LOC100272476 or LOC100272476 or LOC100285763 or csu454_gst or LOC100283891 or LOC542543 or LOC103626044 or LOC100281369 or LOC541848 or LOC541846 or LOC542631 or LOC100282090 or LOC541831 or LOC103639633 or LOC541838 or LOC542630 or LOC100383780 or LOC542632 or LOC541991 or LOC542634 or LOC541839 or LOC542633 or LOC541840 or LOC100285806 or LOC100280815 or GRMZM2G434541 or LOC100856957 or GRMZM2G447632 or GRMZM2G043291 or LOC542388 or LOC542634 or LOC541850 or LOC103637314 or LOC100192043 or LOC541847 or Bz2 or LOC542734 | -
MR00174[c] | Acetyl-CoA + Histones ⇌ CoA + Acetylated-Histones |  Bundle sheath cytosol | - | LOC100382515 or LOC100280827 or LOC100382515 or LOC100273924 or LOC100382515 or LOC103654967 or LOC100382515 or LOC100280264 or LOC100382515 or LOC100191305 or LOC100382515 or LOC103650456 or LOC100382515 or GRMZM2G335438 or LOC100382515 or LOC542083 or LOC100382515 or GRMZM2G140288 or LOC100382515 or GRMZM2G365053 or LOC100382515 or LOC541950 or LOC100382515 or GRMZM2G400092 or LOC100382515 or GRMZM2G448927 or LOC100280827 or LOC100273924 or LOC100280827 or LOC103654967 or LOC100280827 or LOC100280264 or LOC100280827 or LOC100191305 or LOC100280827 or LOC103650456 or LOC100280827 or GRMZM2G335438 or LOC100280827 or LOC542083 or LOC100280827 or GRMZM2G140288 or LOC100280827 or GRMZM2G365053 or LOC100280827 or LOC541950 or LOC100280827 or GRMZM2G400092 or LOC100280827 or GRMZM2G448927 or LOC100273924 or LOC103654967 or LOC100273924 or LOC100280264 or LOC100273924 or LOC100191305 or LOC100273924 or LOC103650456 or LOC100273924 or GRMZM2G335438 or LOC100273924 or LOC542083 or LOC100273924 or GRMZM2G140288 or LOC100273924 or GRMZM2G365053 or LOC100273924 or LOC541950 or LOC100273924 or GRMZM2G400092 or LOC100273924 or GRMZM2G448927 or LOC103654967 or LOC100280264 or LOC103654967 or LOC100191305 or LOC103654967 or LOC103650456 or LOC103654967 or GRMZM2G335438 or LOC103654967 or LOC542083 or LOC103654967 or GRMZM2G140288 or LOC103654967 or GRMZM2G365053 or LOC103654967 or LOC541950 or LOC103654967 or GRMZM2G400092 or LOC103654967 or GRMZM2G448927 or LOC100280264 or LOC100191305 or LOC100280264 or LOC103650456 or LOC100280264 or GRMZM2G335438 or LOC100280264 or LOC542083 or LOC100280264 or GRMZM2G140288 or LOC100280264 or GRMZM2G365053 or LOC100280264 or LOC541950 or LOC100280264 or GRMZM2G400092 or LOC100280264 or GRMZM2G448927 or LOC100191305 or LOC103650456 or LOC100191305 or GRMZM2G335438 or LOC100191305 or LOC542083 or LOC100191305 or GRMZM2G140288 or LOC100191305 or GRMZM2G365053 or LOC100191305 or LOC541950 or LOC100191305 or GRMZM2G400092 or LOC100191305 or GRMZM2G448927 or LOC103650456 or GRMZM2G335438 or LOC103650456 or LOC542083 or LOC103650456 or GRMZM2G140288 or LOC103650456 or GRMZM2G365053 or LOC103650456 or LOC541950 or LOC103650456 or GRMZM2G400092 or LOC103650456 or GRMZM2G448927 or GRMZM2G335438 or LOC542083 or GRMZM2G335438 or GRMZM2G140288 or GRMZM2G335438 or GRMZM2G365053 or GRMZM2G335438 or LOC541950 or GRMZM2G335438 or GRMZM2G400092 or GRMZM2G335438 or GRMZM2G448927 or LOC542083 or GRMZM2G140288 or LOC542083 or GRMZM2G365053 or LOC542083 or LOC541950 or LOC542083 or GRMZM2G400092 or LOC542083 or GRMZM2G448927 or GRMZM2G140288 or GRMZM2G365053 or GRMZM2G140288 or LOC541950 or GRMZM2G140288 or GRMZM2G400092 or GRMZM2G140288 or GRMZM2G448927 or GRMZM2G365053 or LOC541950 or GRMZM2G365053 or GRMZM2G400092 or GRMZM2G365053 or GRMZM2G448927 or LOC541950 or GRMZM2G400092 or LOC541950 or GRMZM2G448927 or GRMZM2G400092 or GRMZM2G448927 | -
MR00092[c] | Acetylated-Histones ⇌ N6-Acetyl-L-Lysine + Deacetylated-Histones |  Bundle sheath cytosol | - | LOC100276617 or GRMZM2G046824 or LOC100276617 or LOC100274588 or LOC100276617 or GRMZM2G367886 or LOC100276617 or LOC100193206 or LOC100276617 or HDA108 or LOC100276617 or LOC541931 or LOC100276617 or LOC541953 or GRMZM2G046824 or LOC100274588 or GRMZM2G046824 or GRMZM2G367886 or GRMZM2G046824 or LOC100193206 or GRMZM2G046824 or HDA108 or GRMZM2G046824 or LOC541931 or GRMZM2G046824 or LOC541953 or LOC100274588 or GRMZM2G367886 or LOC100274588 or LOC100193206 or LOC100274588 or HDA108 or LOC100274588 or LOC541931 or LOC100274588 or LOC541953 or GRMZM2G367886 or LOC100193206 or GRMZM2G367886 or HDA108 or GRMZM2G367886 or LOC541931 or GRMZM2G367886 or LOC541953 or LOC100193206 or HDA108 or LOC100193206 or LOC541931 or LOC100193206 or LOC541953 or HDA108 or LOC541931 or HDA108 or LOC541953 or LOC541931 or LOC541953 | -
MR00176[p] | (9Z,11E)-(13S)-13-Hydroperoxyoctadeca-9,11-Dienoic Acid → Hexanal + 12-Oxo-9(Z)-Dodecenoic Acid |  Bundle sheath plastid | - | - | -
MR00176[q] | (9Z,11E)-(13S)-13-Hydroperoxyoctadeca-9,11-Dienoic Acid → Hexanal + 12-Oxo-9(Z)-Dodecenoic Acid |  Mesophyll plastid | - | - | -
MR00180[c] | Oxygen + 4 Benzenediols ⇌ 2 H2O + 4 Benzosemiquinones |  Bundle sheath cytosol | - | LOC100502492 or LOC103631856 or LOC100502492 or LOC103627746 or LOC100502492 or LOC103654275 or LOC100502492 or LOC103652871 or LOC100502492 or LOC100282094 or LOC100502492 or LOC100281551 or LOC100502492 or LOC732847 or LOC100502492 or LOC606456 or LOC100502492 or LOC100279407 or LOC100502492 or LOC100193025 or LOC100502492 or LOC100280258 or LOC100502492 or LOC732786 or LOC100502492 or LOC732839 or LOC100502492 or LOC732787 or LOC100502492 or LOC732787 or LOC103631856 or LOC103627746 or LOC103631856 or LOC103654275 or LOC103631856 or LOC103652871 or LOC103631856 or LOC100282094 or LOC103631856 or LOC100281551 or LOC103631856 or LOC732847 or LOC103631856 or LOC606456 or LOC103631856 or LOC100279407 or LOC103631856 or LOC100193025 or LOC103631856 or LOC100280258 or LOC103631856 or LOC732786 or LOC103631856 or LOC732839 or LOC103631856 or LOC732787 or LOC103631856 or LOC732787 or LOC103627746 or LOC103654275 or LOC103627746 or LOC103652871 or LOC103627746 or LOC100282094 or LOC103627746 or LOC100281551 or LOC103627746 or LOC732847 or LOC103627746 or LOC606456 or LOC103627746 or LOC100279407 or LOC103627746 or LOC100193025 or LOC103627746 or LOC100280258 or LOC103627746 or LOC732786 or LOC103627746 or LOC732839 or LOC103627746 or LOC732787 or LOC103627746 or LOC732787 or LOC103654275 or LOC103652871 or LOC103654275 or LOC100282094 or LOC103654275 or LOC100281551 or LOC103654275 or LOC732847 or LOC103654275 or LOC606456 or LOC103654275 or LOC100279407 or LOC103654275 or LOC100193025 or LOC103654275 or LOC100280258 or LOC103654275 or LOC732786 or LOC103654275 or LOC732839 or LOC103654275 or LOC732787 or LOC103654275 or LOC732787 or LOC103652871 or LOC100282094 or LOC103652871 or LOC100281551 or LOC103652871 or LOC732847 or LOC103652871 or LOC606456 or LOC103652871 or LOC100279407 or LOC103652871 or LOC100193025 or LOC103652871 or LOC100280258 or LOC103652871 or LOC732786 or LOC103652871 or LOC732839 or LOC103652871 or LOC732787 or LOC103652871 or LOC732787 or LOC100282094 or LOC100281551 or LOC100282094 or LOC732847 or LOC100282094 or LOC606456 or LOC100282094 or LOC100279407 or LOC100282094 or LOC100193025 or LOC100282094 or LOC100280258 or LOC100282094 or LOC732786 or LOC100282094 or LOC732839 or LOC100282094 or LOC732787 or LOC100282094 or LOC732787 or LOC100281551 or LOC732847 or LOC100281551 or LOC606456 or LOC100281551 or LOC100279407 or LOC100281551 or LOC100193025 or LOC100281551 or LOC100280258 or LOC100281551 or LOC732786 or LOC100281551 or LOC732839 or LOC100281551 or LOC732787 or LOC100281551 or LOC732787 or LOC732847 or LOC606456 or LOC732847 or LOC100279407 or LOC732847 or LOC100193025 or LOC732847 or LOC100280258 or LOC732847 or LOC732786 or LOC732847 or LOC732839 or LOC732847 or LOC732787 or LOC732847 or LOC732787 or LOC606456 or LOC100279407 or LOC606456 or LOC100193025 or LOC606456 or LOC100280258 or LOC606456 or LOC732786 or LOC606456 or LOC732839 or LOC606456 or LOC732787 or LOC606456 or LOC732787 or LOC100279407 or LOC100193025 or LOC100279407 or LOC100280258 or LOC100279407 or LOC732786 or LOC100279407 or LOC732839 or LOC100279407 or LOC732787 or LOC100279407 or LOC732787 or LOC100193025 or LOC100280258 or LOC100193025 or LOC732786 or LOC100193025 or LOC732839 or LOC100193025 or LOC732787 or LOC100193025 or LOC732787 or LOC100280258 or LOC732786 or LOC100280258 or LOC732839 or LOC100280258 or LOC732787 or LOC100280258 or LOC732787 or LOC732786 or LOC732839 or LOC732786 or LOC732787 or LOC732786 or LOC732787 or LOC732839 or LOC732787 or LOC732839 or LOC732787 or LOC732787 or LOC732787 | -